# Glycine, serine and threonine metabolism - Bacillus licheniformis DSM 13 = ATCC 14580
KEGG pathway bld00260
Organism: Bacillus licheniformis DSM 13 = ATCC 14580 (Prokaryotes > Bacteria > Bacilli > Bacillus)
Genes are placed on KEGG's reference pathway by orthology. The organism may not use every step.
Class: Metabolism > Amino acid metabolism

[Threonine biosynthesis, aspartate => homoserine => threonine (module M00018, complete in this genome)]
(1) L-Aspartate => 4-Phospho-L-aspartate. ATP + L-Aspartate <=> ADP + 4-Phospho-L-aspartate (R00480, EC 2.7.2.4). Catalysed by aspartate kinase: yclM (BLi00462), dapG (BLi01901), lysC (BLi02996).
(2) 4-Phospho-L-aspartate => L-Aspartate 4-semialdehyde. L-Aspartate 4-semialdehyde + Orthophosphate + NADP+ <=> 4-Phospho-L-aspartate + NADPH + H+ (R02291, EC 1.2.1.11). Catalysed by aspartate-semialdehyde dehydrogenase: asd (BLi01900).
(3) L-Aspartate 4-semialdehyde <=> L-Homoserine. L-Homoserine + NAD+ <=> L-Aspartate 4-semialdehyde + NADH + H+ (R01773, EC 1.1.1.3). Catalysed by homoserine dehydrogenase: hom (BLi03414). Alternatively: L-Homoserine + NADP+ <=> L-Aspartate 4-semialdehyde + NADPH + H+ (R01775, EC 1.1.1.3). Catalysed by homoserine dehydrogenase: hom.
(4) L-Homoserine => O-Phospho-L-homoserine. ATP + L-Homoserine <=> ADP + O-Phospho-L-homoserine (R01771, EC 2.7.1.39). Catalysed by homoserine kinase: thrB (BLi03412).
(5) O-Phospho-L-homoserine => L-Threonine. O-Phospho-L-homoserine + H2O <=> L-Threonine + Orthophosphate (R01466, EC 4.2.3.1). Catalysed by threonine synthase: thrC1 (BLi02779), thrC2 (BLi03413).

[Betaine biosynthesis, choline => betaine (module M00555, complete in this genome)]
(1) Choline => Betaine aldehyde. Choline + NAD+ <=> Betaine aldehyde + NADH + H+ (R08557, EC 1.1.1.1). Catalysed by choline dehydrogenase: gbsB (BLi03269). Alternatively: Choline + NADP+ <=> Betaine aldehyde + NADPH + H+ (R08558, EC 1.1.1.1). Catalysed by choline dehydrogenase: gbsB.
(2) Betaine aldehyde => Betaine. Betaine aldehyde + NAD+ + H2O <=> Betaine + NADH + 2 H+ (R02565, EC 1.2.1.8). Catalysed by betaine-aldehyde dehydrogenase: gbsA (BLi03270). Alternatively: Betaine aldehyde + NADP+ + H2O <=> Betaine + NADPH + 2 H+ (R02566, EC 1.2.1.8). Catalysed by betaine-aldehyde dehydrogenase: gbsA.

[Serine biosynthesis, glycerate-3P => serine (module M00020, complete in this genome)]
(1) 3-Phospho-D-glycerate <=> 3-Phosphonooxypyruvate. 3-Phospho-D-glycerate + NAD+ <=> 3-Phosphonooxypyruvate + NADH + H+ (R01513, EC 1.1.1.95). Catalysed by D-3-phosphoglycerate dehydrogenase / 2-oxoglutarate reductase: serA (BLi02446).
(2) 3-Phosphonooxypyruvate <=> O-Phospho-L-serine. O-Phospho-L-serine + 2-Oxoglutarate <=> 3-Phosphonooxypyruvate + L-Glutamate (R04173, EC 2.6.1.52). Catalysed by phosphoserine aminotransferase: serC (BLi01082).
(3) O-Phospho-L-serine => L-Serine. O-Phospho-L-serine + H2O <=> L-Serine + Orthophosphate (R00582, EC 3.1.3.3). Catalysed by phosphoserine phosphatase: ysaA (BLi03042).

[Glycine cleavage system (module M00621, complete in this genome)]
(1) Glycine + Lipoylprotein <=> [Protein]-S8-aminomethyldihydrolipoyllysine + CO2 (R03425, EC 1.4.4.2). Catalysed by glycine cleavage system P protein (glycine dehydrogenase) subunit 1: gcvPA (BLi02630); glycine cleavage system P protein (glycine dehydrogenase) subunit 2: gcvPB (BLi02629).
(2) [Protein]-S8-aminomethyldihydrolipoyllysine + Tetrahydrofolate <=> Dihydrolipoylprotein + 5,10-Methylenetetrahydrofolate + Ammonia (R04125, EC 2.1.2.10). Catalysed by glycine cleavage system T protein (aminomethyltransferase): gcvT (BLi02631).
(3) Dihydrolipoylprotein => Lipoylprotein. Dihydrolipoylprotein + NAD+ <=> Lipoylprotein + NADH + H+ (R03815, EC 1.8.1.4). Catalysed by dihydrolipoyl dehydrogenase: acoL (BLi00852), pdhD (BLi01677), lpdV (BLi02583).
(4) From the substrate of step 2: Glycine + Tetrahydrofolate => Ammonia + 5,10-Methylenetetrahydrofolate. Glycine + Tetrahydrofolate + NAD+ <=> 5,10-Methylenetetrahydrofolate + Ammonia + CO2 + NADH + H+ (R01221, EC 1.4.1.27). Catalysed by glycine cleavage system P protein (glycine dehydrogenase) subunit 1: gcvPA; glycine cleavage system P protein (glycine dehydrogenase) subunit 2: gcvPB; dihydrolipoyl dehydrogenase: acoL, pdhD, lpdV; glycine cleavage system T protein (aminomethyltransferase): gcvT; glycine cleavage system H protein: gcvH (BLi03462).

[Further reactions]
L-Aspartate 4-semialdehyde => L-2,4-Diaminobutanoate. L-Glutamate + L-Aspartate 4-semialdehyde <=> 2-Oxoglutarate + L-2,4-Diaminobutanoate (R06977, EC 2.6.1.76). Catalysed by diaminobutyrate-2-oxoglutarate transaminase: rhbA (BLi01183).
Glycine <=> L-Serine. 5,10-Methylenetetrahydrofolate + Glycine + H2O <=> Tetrahydrofolate + L-Serine (R00945, EC 2.1.2.1). Catalysed by glycine hydroxymethyltransferase: glyA (BLi03935).
L-Serine => Pyruvate. L-Serine <=> Pyruvate + Ammonia (R00220, EC 4.3.1.17, 4.3.1.19). Catalysed by L-serine dehydratase: sdaAB (BLi01806), sdaAA (BLi01807); threonine dehydratase: ilvA (BLi02315).
L-Cystathionine <=> L-Cysteine. L-Cystathionine + H2O <=> L-Cysteine + Ammonia + 2-Oxobutanoate (R01001, EC 4.4.1.1). Catalysed by cystathionine gamma-lyase / homocysteine desulfhydrase: mccB (BLi02853).
L-2,4-Diaminobutanoate => 1,3-Diaminopropane. L-2,4-Diaminobutanoate <=> 1,3-Diaminopropane + CO2 (R07650, EC 4.1.1.86). Catalysed by L-2,4-diaminobutyrate decarboxylase: BLi00416, BLi01014, rhbB (BLi01184).
Glycine <=> L-2-Amino-3-oxobutanoic acid. Acetyl-CoA + Glycine <=> CoA + L-2-Amino-3-oxobutanoic acid (R00371, EC 2.3.1.29). Catalysed by glycine C-acetyltransferase: kbl (BLi01924).
L-Threonine => 2-Oxobutanoate. L-Threonine <=> 2-Oxobutanoate + Ammonia (R00996, EC 4.3.1.19). Catalysed by threonine dehydratase: ilvA.
L-Threonine => L-2-Amino-3-oxobutanoic acid. L-Threonine + NAD+ <=> L-2-Amino-3-oxobutanoic acid + NADH + H+ (R01465, EC 1.1.1.103). Catalysed by threonine 3-dehydrogenase: tdh (BLi01923).
L-Serine => Phosphatidylserine. CDP-diacylglycerol + L-Serine <=> CMP + Phosphatidylserine (R01800, EC 2.7.8.8). Catalysed by CDP-diacylglycerol---serine O-phosphatidyltransferase: pssA (BLi03337).
L-Serine => L-Tryptophan. L-Serine + Indoleglycerol phosphate <=> L-Tryptophan + D-Glyceraldehyde 3-phosphate + H2O (R02722, EC 4.2.1.20). Catalysed by tryptophan synthase alpha chain: trpA (BLi02398); tryptophan synthase beta chain: trpB (BLi02399).
D-Glycerate <=> Hydroxypyruvate. D-Glycerate + NAD+ <=> Hydroxypyruvate + NADH + H+ (R01388, EC 1.1.1.81). Catalysed by glyoxylate/hydroxypyruvate/2-ketogluconate reductase: yvcT (BLi03716).
D-Glycerate <=> Hydroxypyruvate. D-Glycerate + NADP+ <=> Hydroxypyruvate + NADPH + H+ (R01392, EC 1.1.1.79, 1.1.1.81). Catalysed by glyoxylate/hydroxypyruvate/2-ketogluconate reductase: yvcT.
D-Glycerate => 2-Phospho-D-glycerate. D-Glycerate + ATP <=> 2-Phospho-D-glycerate + ADP (R08572, EC 2.7.1.165). Catalysed by glycerate 2-kinase: glxK (BLi05000).
2-Phospho-D-glycerate <=> 3-Phospho-D-glycerate (R01518, EC 5.4.2.12). Catalysed by 2,3-bisphosphoglycerate-independent phosphoglycerate mutase: pgm (BLi03662).

[Modules complete in this genome]
Serine biosynthesis, glycerate-3P => serine (M00020)
Threonine biosynthesis, aspartate => homoserine => threonine (M00018)
Betaine biosynthesis, choline => betaine (M00555)
Glycine cleavage system (M00621)
